# Glycerophospholipid metabolism - Serratia plymuthica 4Rx13
KEGG pathway srl00564
Organism: Serratia plymuthica 4Rx13 (Prokaryotes > Bacteria > Enterobacteria > Serratia)
Derived from the reference map by orthology, which does not show that the pathway is active here.
Class: Metabolism > Lipid metabolism

Reactions
- sn-Glycerol 3-phosphate <=> Glycerone phosphate. sn-Glycerol 3-phosphate + NAD+ <=> Glycerone phosphate + NADH + H+ (R00842, EC 1.1.1.94). Catalysed by glycerol-3-phosphate dehydrogenase (NAD(P)+): gpsA (SOD_c46270).
- sn-Glycerol 3-phosphate <=> Glycerone phosphate. sn-Glycerol 3-phosphate + NADP+ <=> Glycerone phosphate + NADPH + H+ (R00844, EC 1.1.1.94). Catalysed by glycerol-3-phosphate dehydrogenase (NAD(P)+): gpsA.
- sn-Glycerol 3-phosphate <=> Glycerone phosphate. sn-Glycerol 3-phosphate + FAD <=> Glycerone phosphate + FADH2 (R00848, EC 1.1.5.3). Catalysed by glycerol-3-phosphate dehydrogenase: glpA (SOD_c01590), glpD (SOD_c44400); glycerol-3-phosphate dehydrogenase subunit B: glpB (SOD_c01600); glycerol-3-phosphate dehydrogenase subunit C: glpC (SOD_c01610).

Compounds on the reference map, across all species
Acyl-CoA; L-Serine; Acetaldehyde; sn-Glycerol 3-phosphate; Glycerone phosphate; Choline; Phosphatidylcholine; Ethanolamine; CDP-diacylglycerol; CDP-choline; Phosphatidylglycerol; Ethanolamine phosphate; Phosphatidylethanolamine; Phosphatidate; CDP-glycerol; CDP-ethanolamine; Choline phosphate; sn-Glycerol 1-phosphate; 1,2-Diacyl-sn-glycerol; sn-Glycero-3-phosphocholine; 1-Acyl-sn-glycerol 3-phosphate; 1-Phosphatidyl-D-myo-inositol; N-Methylethanolamine phosphate; sn-Glycero-3-phosphoethanolamine; Phosphatidyl-N-methylethanolamine; Acetylcholine; Phosphatidylserine; Acylglycerone phosphate; 1-Acylglycerophosphoinositol; L-Serine-phosphoethanolamine; Phosphatidylglycerophosphate; 2-Acyl-sn-glycerol 3-phosphate; 1-Acyl-sn-glycero-3-phosphocholine; 2-Acyl-sn-glycero-3-phosphocholine; Phosphatidyl-N-dimethylethanolamine; 1-Acyl-sn-glycero-3-phosphoethanolamine; 3-(O-Geranylgeranyl)-sn-glycerol 1-phosphate; 2,3-Bis-(O-geranylgeranyl)-sn-glycerol 1-phosphate; 2-Acyl-sn-glycero-3-phosphoethanolamine; 2-Acyl-sn-glycero-3-phosphoserine; Aminoacyl-phosphatidylglycerol; Cardiolipin; Triethanolamine; Diethanolamine; Phosphodimethylethanolamine; CDP-2,3-bis-(O-geranylgeranyl)-sn-glycerol; 1-Acyl-sn-glycero-3-phosphoserine; 1-Acyl-sn-glycero-3-phosphoglycerol; Monolysocardiolipin; Diacylglycerylhomoserine; Diacylglyceryl-N,N,N-trimethylhomoserine; 2,3-Bis-(O-geranylgeranyl)-sn-glycero-1-phospho-L-serine; 2,3-Bis-(O-phytanyl)-sn-glycerol 1-phosphate; Heptaprenylglyceryl phosphate; Heptaprenylglycerol; Diacetylheptaprenylglycerol

Modules complete in this genome
- Phosphatidylethanolamine (PE) biosynthesis, PA => PS => PE (M00093)

Related pathways
- Glycolysis / Gluconeogenesis; Glycine, serine and threonine metabolism; Glycerolipid metabolism; Inositol phosphate metabolism; Ether lipid metabolism; Pyruvate metabolism
